Lysine biosynthesis in Yarrowia lipolytica
Subsystem of v4.1.2 (Halion1/dFBA-Y.lipo), a genome-scale metabolic model of Yarrowia lipolytica. It holds 16 reactions and 13 genes.

1. aspartate kinase, EC 2.7.2.4
   ATP + L-aspartate -> 4-phospho-L-aspartate + ADP  (cytoplasm)
   Genes: YALI0D11704g
   Evidence: PMID 9315655
   Note: Reaction included due to orthology and bidirectional BLAST with S. cerevisiae gene, added by getModelFromHomology

2. aspartate-semialdehyde dehydrogenase, EC 1.2.1.11
   4-phospho-L-aspartate + H+ + NADPH -> L-aspartate 4-semialdehyde + NADP(+) + phosphate  (cytoplasm)
   Genes: YALI0D13596g
   Evidence: PMID 2570346
   Note: Reaction included due to orthology and bidirectional BLAST with S. cerevisiae gene, added by getModelFromHomology

3. homoserine dehydrogenase (NADH), EC 1.1.1.3
   H+ + L-aspartate 4-semialdehyde + NADH -> L-homoserine + NAD  (cytoplasm)
   Genes: YALI0D01089g
   Evidence: PMID 8500624, 11341914
   Note: Reaction included due to orthology and bidirectional BLAST with S. cerevisiae gene, added by getModelFromHomology

4. homoserine dehydrogenase (NADP), EC 1.1.1.3
   H+ + L-aspartate 4-semialdehyde + NADPH -> L-homoserine + NADP(+)  (cytoplasm)
   Genes: YALI0D01089g
   Evidence: PMID 8500624
   Note: Reaction included due to orthology and bidirectional BLAST with S. cerevisiae gene, added by getModelFromHomology

5. homocitrate synthase, EC 2.3.3.14
   2-oxoglutarate + acetyl-CoA + H2O -> CoA + H+ + homocitrate  (nucleus)
   Genes: YALI0F31075g
   Note: Reaction included due to orthology and bidirectional BLAST with S. cerevisiae gene, added by getModelFromHomology

6. homocitrate synthase, EC 2.3.3.14
   2-oxoglutarate + acetyl-CoA + H2O -> CoA + H+ + homocitrate  (mitochondrion)
   Genes: YALI0F31075g
   Note: Reaction included due to orthology and bidirectional BLAST with S. cerevisiae gene, added by getModelFromHomology

7. 2-methylcitrate dehydratase, EC 4.2.1.36
   homocitrate <-> but-1-ene-1,2,4-tricarboxylic acid + H2O  (mitochondrion)
   Genes: YALI0E02728g
   Evidence: PMID 5908136
   Note: Reaction included due to orthology and bidirectional BLAST with S. cerevisiae gene, added by getModelFromHomology

8. homoacontinate hydratase, EC 4.2.1.36
   but-1-ene-1,2,4-tricarboxylic acid + H2O <-> homoisocitrate  (mitochondrion)
   Genes: YALI0E02728g
   Evidence: PMID 2507177
   Note: Reaction included due to orthology and bidirectional BLAST with S. cerevisiae gene, added by getModelFromHomology

9. homoisocitrate dehydrogenase, EC 1.1.1.87
   homoisocitrate + NAD -> 2-oxoadipic acid + CO2 + H+ + NADH  (mitochondrion)
   Genes: YALI0D10593g
   Evidence: PMID 10714900
   Note: Reaction included due to orthology and bidirectional BLAST with S. cerevisiae gene, added by getModelFromHomology

10. 2-aminoadipate transaminase, EC 2.6.1.39, 2.6.1.57, 2.6.1.7
   2-oxoadipic acid + L-glutamate <-> 2-oxoglutarate + L-2-aminoadipate  (cytoplasm)
   Genes: YALI0E08360g or YALI0E20977g or YALI0E28787g
   Evidence: PMID 10714900, 19342587
   Note: Reaction included due to orthology and bidirectional BLAST with S. cerevisiae gene, added by getModelFromHomology

11. phenylalanine transaminase, EC 2.6.1.39, 2.6.1.57
   2-oxoglutarate + L-phenylalanine <-> keto-phenylpyruvate + L-glutamate  (cytoplasm)
   Genes: YALI0E20977g
   Evidence: PMID 9491082, 9491083
   Note: Reaction included due to orthology and bidirectional BLAST with S. cerevisiae gene, added by getModelFromHomology

12. saccharopine dehydrogenase (NADP, L-glutamate forming), EC 1.5.1.10
   H+ + L-allysine + L-glutamate + NADPH -> H2O + L-saccharopine + NADP(+)  (cytoplasm)
   Genes: YALI0D22891g
   Evidence: PMID 3123231
   Note: Reaction included due to orthology and bidirectional BLAST with S. cerevisiae gene, added by getModelFromHomology

13. saccharopine dehydrogenase (NAD, L-lysine forming), EC 1.5.1.7
   H2O + L-saccharopine + NAD -> 2-oxoglutarate + H+ + L-lysine + NADH  (cytoplasm)
   Genes: YALI0B15444g
   Evidence: PMID 3928261
   Note: Reaction included due to orthology and bidirectional BLAST with S. cerevisiae gene, added by getModelFromHomology

14. tryptophan transaminase, EC 2.6.1.39, 2.6.1.57
   2-oxoglutarate + L-tryptophan -> indole-3-pyruvate + L-glutamate  (cytoplasm)
   Genes: YALI0E20977g
   Evidence: PMID 9491082, 9491083
   Note: Reaction included due to orthology and bidirectional BLAST with S. cerevisiae gene, added by getModelFromHomology

15. tyrosine transaminase, EC 2.6.1.39, 2.6.1.57
   3-(4-hydroxyphenyl)pyruvate + L-glutamate <-> 2-oxoglutarate + L-tyrosine  (cytoplasm)
   Genes: YALI0E20977g
   Evidence: PMID 9491082, 9491083
   Note: Reaction included due to orthology and bidirectional BLAST with S. cerevisiae gene, added by getModelFromHomology

16. L-aminoadipate-semialdehyde dehydrogenase (NADPH), EC 1.2.1.31, 1.2.1.95, 2.7.8.7
   ATP + H+ + L-2-aminoadipate + NADPH -> AMP + diphosphate + L-allysine + NADP(+)  (cytoplasm)
   Genes: YALI0E06457g and YALI0E09306g
   Evidence: PMID 3928261
   Note: Reaction included due to orthology with S. cerevisiae gene, added by getModelFromHomology

Genes: YALI0E08360g, YALI0E20977g, YALI0E28787g, YALI0E02728g, YALI0D11704g, YALI0D13596g, YALI0F31075g, YALI0D10593g, YALI0D01089g, YALI0E06457g, YALI0E09306g, YALI0B15444g, YALI0D22891g